A KEGG organism pathway
Organism: Enterococcus faecalis 7L76 (Prokaryotes > Bacteria > Bacilli > Enterococcus)
Derived from the reference map by orthology, which does not show that the pathway is active here.

Reactions
- L-Leucine <=> 4-Methyl-2-oxopentanoate. L-Leucine + 2-Oxoglutarate <=> 4-Methyl-2-oxopentanoate + L-Glutamate (R01090, EC 2.6.1.42). Catalysed by branched-chain amino acid aminotransferase: ENT_12080.
- 4-Methyl-2-oxopentanoate + Thiamin diphosphate => 3-Methyl-1-hydroxybutyl-ThPP. 4-Methyl-2-oxopentanoate + Thiamin diphosphate <=> 3-Methyl-1-hydroxybutyl-ThPP + CO2 (R07601, EC 1.2.4.4). Catalysed by 2-oxoisovalerate dehydrogenase E1 component subunit alpha: ENT_10640.
- 3-Methyl-1-hydroxybutyl-ThPP + Enzyme N6-(lipoyl)lysine <=> [Dihydrolipoyllysine-residue (2-methylpropanoyl)transferase] S-(3-methylbutanoyl)dihydrolipoyllysine + Thiamin diphosphate (R07602, EC 1.2.4.4). Catalysed by 2-oxoisovalerate dehydrogenase E1 component subunit alpha: ENT_10640.
- [Dihydrolipoyllysine-residue (2-methylpropanoyl)transferase] S-(3-methylbutanoyl)dihydrolipoyllysine => 3-Methylbutanoyl-CoA + Enzyme N6-(dihydrolipoyl)lysine. 3-Methylbutanoyl-CoA + Enzyme N6-(dihydrolipoyl)lysine <=> CoA + [Dihydrolipoyllysine-residue (2-methylpropanoyl)transferase] S-(3-methylbutanoyl)dihydrolipoyllysine (R04097, EC 2.3.1.168). Catalysed by 2-oxoisovalerate dehydrogenase E2 component (dihydrolipoyl transacylase): ENT_10610.
- Enzyme N6-(dihydrolipoyl)lysine => Enzyme N6-(lipoyl)lysine. Enzyme N6-(dihydrolipoyl)lysine + NAD+ <=> Enzyme N6-(lipoyl)lysine + NADH + H+ (R07618, EC 1.8.1.4). Catalysed by dihydrolipoyl dehydrogenase: ENT_07990, ENT_10650.
- 3-Methyl-2-oxobutanoic acid + Thiamin diphosphate => 2-Methyl-1-hydroxypropyl-ThPP. 3-Methyl-2-oxobutanoic acid + Thiamin diphosphate <=> 2-Methyl-1-hydroxypropyl-ThPP + CO2 (R07599, EC 1.2.4.4). Catalysed by 2-oxoisovalerate dehydrogenase E1 component subunit alpha: ENT_10640.
- 2-Methyl-1-hydroxypropyl-ThPP + Enzyme N6-(lipoyl)lysine <=> [Dihydrolipoyllysine-residue (2-methylpropanoyl)transferase] S-(2-methylpropanoyl)dihydrolipoyllysine + Thiamin diphosphate (R07600, EC 1.2.4.4). Catalysed by 2-oxoisovalerate dehydrogenase E1 component subunit alpha: ENT_10640.
- (S)-3-Methyl-2-oxopentanoic acid + Thiamin diphosphate => 2-Methyl-1-hydroxybutyl-ThPP. (S)-3-Methyl-2-oxopentanoic acid + Thiamin diphosphate <=> 2-Methyl-1-hydroxybutyl-ThPP + CO2 (R07603, EC 1.2.4.4). Catalysed by 2-oxoisovalerate dehydrogenase E1 component subunit alpha: ENT_10640.
- Enzyme N6-(lipoyl)lysine + 2-Methyl-1-hydroxybutyl-ThPP => [Dihydrolipoyllysine-residue (2-methylpropanoyl)transferase] S-(2-methylbutanoyl)dihydrolipoyllysine + Thiamin diphosphate. 2-Methyl-1-hydroxybutyl-ThPP + Enzyme N6-(lipoyl)lysine <=> [Dihydrolipoyllysine-residue (2-methylpropanoyl)transferase] S-(2-methylbutanoyl)dihydrolipoyllysine + Thiamin diphosphate (R07604, EC 1.2.4.4). Catalysed by 2-oxoisovalerate dehydrogenase E1 component subunit alpha: ENT_10640.
- [Dihydrolipoyllysine-residue (2-methylpropanoyl)transferase] S-(2-methylbutanoyl)dihydrolipoyllysine => (S)-2-Methylbutanoyl-CoA + Enzyme N6-(dihydrolipoyl)lysine. (S)-2-Methylbutanoyl-CoA + Enzyme N6-(dihydrolipoyl)lysine <=> CoA + [Dihydrolipoyllysine-residue (2-methylpropanoyl)transferase] S-(2-methylbutanoyl)dihydrolipoyllysine (R03174, EC 2.3.1.168). Catalysed by 2-oxoisovalerate dehydrogenase E2 component (dihydrolipoyl transacylase): ENT_10610.
- Acetyl-CoA + Acetoacetyl-CoA => (S)-3-Hydroxy-3-methylglutaryl-CoA. (S)-3-Hydroxy-3-methylglutaryl-CoA + CoA <=> Acetyl-CoA + H2O + Acetoacetyl-CoA (R01978, EC 2.3.3.10). Catalysed by hydroxymethylglutaryl-CoA synthase: ENT_08090.
- [Dihydrolipoyllysine-residue (2-methylpropanoyl)transferase] S-(2-methylpropanoyl)dihydrolipoyllysine => 2-Methylpropanoyl-CoA + Enzyme N6-(dihydrolipoyl)lysine. 2-Methylpropanoyl-CoA + Enzyme N6-(dihydrolipoyl)lysine <=> CoA + [Dihydrolipoyllysine-residue (2-methylpropanoyl)transferase] S-(2-methylpropanoyl)dihydrolipoyllysine (R02662, EC 2.3.1.168). Catalysed by 2-oxoisovalerate dehydrogenase E2 component (dihydrolipoyl transacylase): ENT_10610.
- (S)-3-Hydroxyisobutyrate <=> (S)-Methylmalonate semialdehyde. (S)-3-Hydroxyisobutyrate + NAD+ <=> (S)-Methylmalonate semialdehyde + NADH + H+ (R05066, EC 1.1.1.31). Catalysed by 3-hydroxyisobutyrate dehydrogenase: ENT_20030.
- (S)-Methylmalonate semialdehyde => Methylmalonate. (S)-Methylmalonate semialdehyde + NAD+ + H2O <=> Methylmalonate + NADH + H+ (R03869, EC 1.2.1.3). Catalysed by aldehyde dehydrogenase (NAD+): ENT_03190.
- L-Valine <=> 3-Methyl-2-oxobutanoic acid. L-Valine + 2-Oxoglutarate <=> 3-Methyl-2-oxobutanoic acid + L-Glutamate (R01214, EC 2.6.1.42). Catalysed by branched-chain amino acid aminotransferase: ENT_12080.
- L-Isoleucine <=> (S)-3-Methyl-2-oxopentanoic acid. L-Isoleucine + 2-Oxoglutarate <=> (S)-3-Methyl-2-oxopentanoic acid + L-Glutamate (R02199, EC 2.6.1.42). Catalysed by branched-chain amino acid aminotransferase: ENT_12080.

The pathway described above: Valine, leucine and isoleucine degradation - Enterococcus faecalis 7L76
KEGG pathway ene00280
Class: Metabolism > Amino acid metabolism
